adenine and adenosine salvage III in an organism or community that the file does not name
Subsystem of SGB_008 (petemeng/metagenomics-best-practices), a genome-scale metabolic model of an organism or community that the file does not name. It holds 13 reactions and 3 genes.

reaction | equation | compartment | EC | gene rule | PMID
Adenosine:phosphate alpha-D-ribosyltransferase | Phosphate + Adenosine <-> Adenine + Ribose 1-phosphate | cytosol | 2.4.2.1 | SGB_008__k141_40751_2 or SGB_008__k141_55872_6 | -
Deoxyadenosine:orthophosphate ribosyltransferase | Phosphate + Deoxyadenosine <-> Adenine + deoxyribose-1-phosphate | cytosol | 2.4.2.1 | SGB_008__k141_40751_2 or SGB_008__k141_55872_6 | -
Deoxyguanosine:orthophosphate ribosyltransferase | Phosphate + Deoxyguanosine <-> Guanine + deoxyribose-1-phosphate | cytosol | 2.4.2.1 | SGB_008__k141_40751_2 or SGB_008__k141_55872_6 | -
GMP:diphosphate 5-phospho-alpha-D-ribosyltransferase | PRPP + Guanine -> PPi + H+ + GMP | cytosol | 2.4.2.22 | SGB_008__k141_35951_3 | -
guanosine:phosphate alpha-D-ribosyltransferase | Phosphate + Guanosine <-> Guanine + Ribose 1-phosphate | cytosol | 2.4.2.1 | SGB_008__k141_40751_2 or SGB_008__k141_55872_6 | -
inosine:phosphate alpha-D-ribosyltransferase | Phosphate + Inosine <-> Ribose 1-phosphate + HYXN | cytosol | 2.4.2.1 | SGB_008__k141_40751_2 or SGB_008__k141_55872_6 | -
Deoxyinosine:orthophosphate ribosyltransferase | Phosphate + Deoxyinosine <-> HYXN + deoxyribose-1-phosphate | cytosol | 2.4.2.1 | SGB_008__k141_40751_2 or SGB_008__k141_55872_6 | -
deoxyuridine:orthophosphate 2-deoxy-D-ribosyltransferase | Phosphate + Deoxyuridine <-> deoxyribose-1-phosphate + Uracil | cytosol | 2.4.2.1 | SGB_008__k141_40751_2 or SGB_008__k141_55872_6 | -
purine-nucleoside:phosphate ribosyltransferase | Phosphate + Nebularine <-> Ribose 1-phosphate + Purine | cytosol | 2.4.2.1 | SGB_008__k141_40751_2 or SGB_008__k141_55872_6 | -
N-Ribosylnicotinamide:orthophosphate ribosyltransferase | Phosphate + N-Ribosylnicotinamide -> H+ + Ribose 1-phosphate + Nicotinamide | cytosol | 2.4.2.1 | SGB_008__k141_40751_2 or SGB_008__k141_55872_6 | -
Nicotinate D-ribonucleoside:orthophosphate ribosyltransferase | Phosphate + Nicotinate D-ribonucleoside -> H+ + Ribose 1-phosphate + Niacin | cytosol | 2.4.2.1 | SGB_008__k141_40751_2 or SGB_008__k141_55872_6 | -
Xanthosine:orthophosphate ribosyltransferase | Phosphate + Xanthosine -> Ribose 1-phosphate + XAN | cytosol | 2.4.2.1 | SGB_008__k141_40751_2 or SGB_008__k141_55872_6 | -
XMP:pyrophosphate phosphoribosyltransferase | PRPP + XAN -> PPi + H+ + XMP | cytosol | 2.4.2.22 | SGB_008__k141_35951_3 | -